Benzoate degradation - Klebsiella sp. M5al
KEGG pathway klm00362
Organism: Klebsiella sp. M5al (Prokaryotes > Bacteria > Enterobacteria > Klebsiella)
Genes are placed on KEGG's reference pathway by orthology. The organism may not use every step.
Only part of this genome's gene assignments is listed here.
Class: Metabolism > Xenobiotics biodegradation and metabolism

## Catechol ortho-cleavage, catechol => 3-oxoadipate (module M00568, complete in this genome)
1. Catechol => cis,cis-Muconate. Catechol + Oxygen <=> cis,cis-Muconate (R00817, EC 1.13.11.1). Catalysed by catechol 1,2-dioxygenase: BWI76_13700.
2. cis,cis-Muconate <=> (S)-5-Oxo-2,5-dihydrofuran-2-acetate (R06989, EC 5.5.1.1). Catalysed by muconate cycloisomerase: BWI76_13690.
3. (S)-5-Oxo-2,5-dihydrofuran-2-acetate <=> 2-Oxo-2,3-dihydrofuran-5-acetate (R06990, EC 5.3.3.4). Catalysed by muconolactone D-isomerase: BWI76_13695.
4. 2-Oxo-2,3-dihydrofuran-5-acetate => 3-Oxoadipate. 2-Oxo-2,3-dihydrofuran-5-acetate + H2O <=> 3-Oxoadipate (R02991, EC 3.1.1.24). Catalysed by 3-oxoadipate enol-lactonase: BWI76_16125.

## Further reactions
  2-Hydroxy-2,4-pentadienoate => 4-Hydroxy-2-oxopentanoate. 2-Hydroxy-2,4-pentadienoate + H2O <=> 4-Hydroxy-2-oxopentanoate (R02601, EC 4.2.1.80). Catalysed by 2-keto-4-pentenoate hydratase: BWI76_16910.
  4-Hydroxy-2-oxopentanoate => Acetaldehyde + Pyruvate. Acetaldehyde + Pyruvate <=> 4-Hydroxy-2-oxopentanoate (R00750, EC 4.1.3.39). Catalysed by 4-hydroxy 2-oxovalerate aldolase: BWI76_16900.
  Acetaldehyde <=> Acetyl-CoA. Acetaldehyde + CoA + NAD+ <=> Acetyl-CoA + NADH + H+ (R00228, EC 1.2.1.10). Catalysed by acetaldehyde dehydrogenase: BWI76_16905.
  2-Hydroxymuconate <=> gamma-Oxalocrotonate (R03966, EC 5.3.2.6). Catalysed by 4-oxalocrotonate tautomerase: BWI76_13585, BWI76_14730.
  3-Oxoadipate => 3-Oxoadipyl-CoA. Succinyl-CoA + 3-Oxoadipate <=> Succinate + 3-Oxoadipyl-CoA (R02990, EC 2.8.3.6). Catalysed by 3-oxoadipate CoA-transferase, alpha subunit: BWI76_16145; 3-oxoadipate CoA-transferase, beta subunit: BWI76_16140.
  3-Oxoadipyl-CoA => Succinyl-CoA + Acetyl-CoA. Succinyl-CoA + Acetyl-CoA <=> CoA + 3-Oxoadipyl-CoA (R00829, EC 2.3.1.16, 2.3.1.174). Catalysed by acetyl-CoA acyltransferase: BWI76_01360, BWI76_20460; 3-oxoadipyl-CoA thiolase: BWI76_16135.
  3,4-Dihydroxybenzoate => 3-Carboxy-cis,cis-muconate. 3,4-Dihydroxybenzoate + Oxygen <=> 3-Carboxy-cis,cis-muconate (R01631, EC 1.13.11.3). Catalysed by protocatechuate 3,4-dioxygenase, alpha subunit: BWI76_13285; protocatechuate 3,4-dioxygenase, beta subunit: BWI76_13290.
  3-Carboxy-cis,cis-muconate => 2-Carboxy-2,5-dihydro-5-oxofuran-2-acetate. 2-Carboxy-2,5-dihydro-5-oxofuran-2-acetate <=> 3-Carboxy-cis,cis-muconate (R03307, EC 5.5.1.2). Catalysed by 3-carboxy-cis,cis-muconate cycloisomerase: BWI76_16130.
  2-Carboxy-2,5-dihydro-5-oxofuran-2-acetate <=> 2-Oxo-2,3-dihydrofuran-5-acetate. 2-Carboxy-2,5-dihydro-5-oxofuran-2-acetate <=> 2-Oxo-2,3-dihydrofuran-5-acetate + CO2 (R03470, EC 4.1.1.44). Catalysed by 4-carboxymuconolactone decarboxylase: BWI76_00795, BWI76_11340, BWI76_14450, BWI76_14810, BWI76_16120.
  Parapyruvate => Pyruvate. Parapyruvate <=> 2 Pyruvate (R00008, EC 4.1.3.17). Catalysed by 4-hydroxy-4-methyl-2-oxoglutarate aldolase: BWI76_14185.
  4-Hydroxybenzoate <=> 3,4-Dihydroxybenzoate. 4-Hydroxybenzoate + Oxygen + NADPH + H+ <=> 3,4-Dihydroxybenzoate + NADP+ + H2O (R01298, EC 1.14.13.2). Catalysed by p-hydroxybenzoate 3-monooxygenase: BWI76_04020.
  3-Hydroxypimeloyl-CoA => 3-Oxopimeloyl-CoA. 3-Hydroxypimeloyl-CoA + NAD+ <=> 3-Oxopimeloyl-CoA + NADH + H+ (R05305, EC 1.1.1.35). Catalysed by 3-hydroxyacyl-CoA dehydrogenase / enoyl-CoA hydratase / 3-hydroxybutyryl-CoA epimerase: BWI76_20455; 3-hydroxyacyl-CoA dehydrogenase / enoyl-CoA hydratase / 3-hydroxybutyryl-CoA epimerase / enoyl-CoA isomerase: BWI76_01365.
  3-Oxopimeloyl-CoA => Glutaryl-CoA. 3-Oxopimeloyl-CoA + CoA <=> Glutaryl-CoA + Acetyl-CoA (R05586, EC 2.3.1.16). Catalysed by acetyl-CoA acyltransferase: BWI76_01360, BWI76_20460.
  Crotonoyl-CoA => (S)-3-Hydroxybutanoyl-CoA. (S)-3-Hydroxybutanoyl-CoA <=> Crotonoyl-CoA + H2O (R03026, EC 4.2.1.17). Catalysed by enoyl-CoA hydratase: BWI76_13115; 3-hydroxyacyl-CoA dehydrogenase / enoyl-CoA hydratase / 3-hydroxybutyryl-CoA epimerase: BWI76_20455; 3-hydroxyacyl-CoA dehydrogenase / enoyl-CoA hydratase / 3-hydroxybutyryl-CoA epimerase / enoyl-CoA isomerase: BWI76_01365.
  (S)-3-Hydroxybutanoyl-CoA => Acetoacetyl-CoA. (S)-3-Hydroxybutanoyl-CoA + NADP+ <=> Acetoacetyl-CoA + NADPH + H+ (R01976, EC 1.1.1.157). Catalysed by 3-hydroxybutyryl-CoA dehydrogenase: BWI76_13125.
  Acetoacetyl-CoA => Acetyl-CoA. 2 Acetyl-CoA <=> CoA + Acetoacetyl-CoA (R00238, EC 2.3.1.16, 2.3.1.9). Catalysed by acetyl-CoA C-acetyltransferase: BWI76_23445, BWI76_23710; acetyl-CoA acyltransferase: BWI76_01360, BWI76_20460.
  Glutaconyl-1-CoA => Crotonoyl-CoA. Glutaconyl-1-CoA <=> Crotonoyl-CoA + CO2 (R03028, EC 1.3.8.6, 7.2.4.5). Catalysed by carboxybiotin decarboxylase: BWI76_04415, BWI76_24990, BWI76_25380.
  3-Hydroxybenzoate => 2,5-Dihydroxybenzoate. 3-Hydroxybenzoate + Oxygen + NADH + H+ <=> 2,5-Dihydroxybenzoate + NAD+ + H2O (R02589, EC 1.14.13.24). Catalysed by 3-hydroxybenzoate 6-monooxygenase: BWI76_19570.
  (1E)-4-Oxobut-1-ene-1,2,4-tricarboxylate => 4-Carboxy-4-hydroxy-2-oxoadipate. 4-Carboxy-4-hydroxy-2-oxoadipate <=> (1E)-4-Oxobut-1-ene-1,2,4-tricarboxylate + H2O (R04478, EC 4.2.1.83). Catalysed by 4-oxalomesaconate hydratase: BWI76_14190.
  4-Carboxy-4-hydroxy-2-oxoadipate <=> Oxaloacetate + Pyruvate (R00350, EC 4.1.3.17). Catalysed by 4-hydroxy-4-methyl-2-oxoglutarate aldolase: BWI76_14185.
  (1E)-4-Oxobut-1-ene-1,2,4-tricarboxylate <=> (1E,3E)-4-Hydroxybuta-1,3-diene-1,2,4-tricarboxylate (R07839, EC 5.3.2.8). Catalysed by 4-oxalomesaconate tautomerase: BWI76_14180.
  Benzoate => (1R,6S)-1,6-Dihydroxycyclohexa-2,4-diene-1-carboxylate. Benzoate + NADH + H+ + Oxygen <=> (1R,6S)-1,6-Dihydroxycyclohexa-2,4-diene-1-carboxylate + NAD+ (R05621, EC 1.14.12.10). Catalysed by benzoate/toluate 1,2-dioxygenase subunit alpha: BWI76_13705; benzoate/toluate 1,2-dioxygenase subunit beta: BWI76_13710; benzoate/toluate 1,2-dioxygenase reductase component: BWI76_13715.
  (1R,6S)-1,6-Dihydroxycyclohexa-2,4-diene-1-carboxylate => Catechol. (1R,6S)-1,6-Dihydroxycyclohexa-2,4-diene-1-carboxylate + NAD+ <=> Catechol + NADH + CO2 + H+ (R00813, EC 1.3.1.25). Catalysed by dihydroxycyclohexadiene carboxylate dehydrogenase: benD (BWI76_13720).
  Benzoate => (1R,6S)-1,6-Dihydroxycyclohexa-2,4-diene-1-carboxylate. Benzoate + NADPH + H+ + Oxygen <=> (1R,6S)-1,6-Dihydroxycyclohexa-2,4-diene-1-carboxylate + NADP+ (R05622, EC 1.14.12.10). Catalysed by benzoate/toluate 1,2-dioxygenase subunit alpha: BWI76_13705; benzoate/toluate 1,2-dioxygenase subunit beta: BWI76_13710; benzoate/toluate 1,2-dioxygenase reductase component: BWI76_13715.
  2,6-Dihydroxybenzoate => Resorcinol. 2,6-Dihydroxybenzoate <=> Resorcinol + CO2 (R11353, EC 4.1.1.103). Catalysed by gamma-resorcylate decarboxylase: BWI76_01050.

## Modules complete in this genome
  Benzoate degradation, benzoate => catechol / methylbenzoate => methylcatechol (M00551)
  Catechol ortho-cleavage, catechol => 3-oxoadipate (M00568)
